Cardiolipin Biosynthesis CL(22:5(4Z,7Z,10Z,13Z,16Z)/16:0/20:2(11Z,14Z)/20:5(5Z,8Z,11Z,14Z,17Z)) (SMP0233934)

Organism: Homo sapiens
Category: Metabolite Pathway / Metabolic

Description
Cardiolipin (CL) is an important component of the inner mitochondrial membrane where it constitutes about 20% of the total lipid composition. It is essential for the optimal function of numerous enzymes that are involved in mitochondrial energy metabolism (Wikipedia). Cardiolipin biosynthesis occurs mainly in the mitochondria, but there also exists an alternative synthesis route for CDP-diacylglycerol that takes place in the endoplasmic reticulum. This second route may supplement this pathway. All membrane-localized enzymes are coloured dark green in the image. First, dihydroxyacetone phosphate (or glycerone phosphate) from glycolysis is used by the cytosolic enzyme glycerol-3-phosphate dehydrogenase [NAD(+)] to synthesize sn-glycerol 3-phosphate. Second, the mitochondrial outer membrane enzyme glycerol-3-phosphate acyltransferase esterifies an acyl-group to the sn-1 position of sn-glycerol 3-phosphate to form 1-acyl-sn-glycerol 3-phosphate (lysophosphatidic acid or LPA). Third, the enzyme 1-acyl-sn-glycerol-3-phosphate acyltransferase converts LPA into phosphatidic acid (PA or 1,2-diacyl-sn-glycerol 3-phosphate) by esterifying an acyl-group to the sn-2 position of the glycerol backbone. PA is then transferred to the inner mitochondrial membrane to continue cardiolipin synthesis. Fourth, magnesium-dependent phosphatidate cytidylyltransferase catalyzes the conversion of PA into CDP-diacylglycerol. Fifth, CDP-diacylglycerol--glycerol-3-phosphate 3-phosphatidyltransferase synthesizes phosphatidylglycerophosphate (PGP). Sixth, phosphatidylglycerophosphatase and protein-tyrosine phosphatase dephosphorylates PGP to form phosphatidylglycerol (PG). Last, cardiolipin synthase catalyzes the synthesis of cardiolipin by transferring a phosphatidyl group from a second CDP-diacylglycerol to PG. It requires a divalent metal cation cofactor.

Reactions among these elements
1. Cytidine triphosphate + PA(22:5(4Z,7Z,10Z,13Z,16Z)/16:0) => Pyrophosphate + CDP-DG(22:5(4Z,7Z,10Z,13Z,16Z)/16:0); catalysed by Phosphatidate cytidylyltransferase 2 (CDS2)
2. Dihydroxyacetone phosphate + NADH => Glycerol 3-phosphate + NAD; catalysed by Glycerol-3-phosphate dehydrogenase [NAD(+)], cytoplasmic (GPD1)
3. CDP-DG(22:5(4Z,7Z,10Z,13Z,16Z)/16:0) + Glycerol 3-phosphate => PGP(22:5(4Z,7Z,10Z,13Z,16Z)/16:0) + Cytidine monophosphate; catalysed by CDP-diacylglycerol--glycerol-3-phosphate 3-phosphatidyltransferase, mitochondrial (PGS1)
4. Osbondoyl-CoA + Glycerol 3-phosphate => Coenzyme A + LysoPA(22:5(4Z,7Z,10Z,13Z,16Z)/0:0); catalysed by Glycerol-3-phosphate acyltransferase (GPAM)

Proteins
Glycerol-3-phosphate dehydrogenase [NAD(+)], cytoplasmic (GPD1, P21695); 1-Acyl-sn-glycerol-3-phosphate acyltransferase epsilon (AGPAT5, Q9NUQ2); Phosphatidate cytidylyltransferase 2 (CDS2, O95674); CDP-diacylglycerol--glycerol-3-phosphate 3-phosphatidyltransferase, mitochondrial (PGS1, Q32NB8); Phosphatidylglycerophosphatase and protein-tyrosine phosphatase 1 (PTPMT1, Q8WUK0); Cardiolipin synthase (CRLS1, Q9UJA2); Glycerol-3-phosphate acyltransferase

Genes in the diagram
GPAM

Metabolites
CDP-DG(22:5(4Z,7Z,10Z,13Z,16Z)/16:0); Coenzyme A; Cytidine monophosphate; Cytidine triphosphate; Dihydroxyacetone phosphate; Glycerol 3-phosphate; Hydrogen Ion; LysoPA(22:5(4Z,7Z,10Z,13Z,16Z)/0:0); NAD; NADH; Osbondoyl-CoA; PA(22:5(4Z,7Z,10Z,13Z,16Z)/16:0); PG(16:0/16:0); PGP(22:5(4Z,7Z,10Z,13Z,16Z)/16:0); Phosphate; Pyrophosphate; Water

References
PMID 16678169, PMID 21173190, PMID 22409430, PMID 16460752, PMID 24549054, PMID 7772607, PMID 14702039, PMID 17974005